One subsystem of KBase model GCF_000756615.1, a genome-scale metabolic model of Paenibacillus durus: 35 reactions and 27 genes.
The model file names no subsystems; reactions are grouped by the subsystem or pathway that their identifiers have in BiGG, VMH, KEGG or MetaCyc, so a group may be only a fragment of its pathway.

reaction | equation | compartment | EC | gene rule | PMID
Uroporphyrinogen I carboxy-lyase | 4 H+ + UroporphyrinogenI <-> 4 CO2 + CoproporphyrinogenI | cytosol | 4.1.1.37 | PDUR_RS10490 | -
S-Adenosyl-L-methionine:precorrin-4 C20-methyltransferase | S-Adenosyl-L-methionine + Precorrin 2 <-> S-Adenosyl-homocysteine + H+ + Precorrin 3A | cytosol | 2.1.1.130 | PDUR_RS09720 | -
cobalt-precorrin-4 methyltransferase | S-Adenosyl-L-methionine + Cobalt-precorrin 4 <-> S-Adenosyl-homocysteine + H+ + Cobalt-precorrin 5 | cytosol | 2.1.1.133 | PDUR_RS09725 | -
S-adenosyl-L-methionine:precorrin-4 C11 methyltransferase | S-Adenosyl-L-methionine + Precorrin 4 <-> S-Adenosyl-homocysteine + H+ + Precorrin 5 | cytosol | 2.1.1.133 | PDUR_RS09725 | -
S-Adenosyl-L-methionine:precorrin-3B C17-methyltransferase | S-Adenosyl-L-methionine + Precorrin 3B <-> S-Adenosyl-homocysteine + 2 H+ + Precorrin 4 | cytosol | 2.1.1.131 | PDUR_RS09690 | -
precorrin-3B C17-methyltransferase | S-Adenosyl-L-methionine + Cobalt-precorrin 3 <-> S-Adenosyl-homocysteine + Cobalt-precorrin 4 | cytosol | 2.1.1.131 | PDUR_RS09690 | -
ATP:cob(I)yrinic acid-a,c-diamide Cobeta-adenosyltransferase | ATP + H+ + Cob(I)yrinate diamide <-> Triphosphate + Adenosyl cobyrinate diamide | cytosol | 2.5.1.17 | PDUR_RS09740 | -
ATP:cobinamide Cobeta-adenosyltransferase | ATP + H+ + Cobinamide <-> Triphosphate + Adenosyl cobinamide | cytosol | 2.5.1.17 | PDUR_RS09740 | -
Adenosyl cobinamide kinase | ATP + Adenosyl cobinamide <-> ADP + H+ + Adenosyl cobinamide phosphate | cytosol | 2.7.1.156 | PDUR_RS09745 | -
adenosylcobyric acid:(R)-1-aminopropan-2-yl phosphate ligase | ATP + (R)-1-Aminopropan-2-yl phosphate + Adenosylcobyric acid <-> ADP + Phosphate + H+ + Adenosyl cobinamide phosphate | cytosol | 6.3.1.10 | PDUR_RS09750 | -
Adenosyl cobinamide phosphate guanyltransferase | GTP + Adenosyl cobinamide phosphate <-> PPi + H+ + Adenosylcobinamide-GDP | cytosol | 2.7.7.62 | PDUR_RS09745 | -
Adenosylcobalamin 5'-phosphate synthase | alpha-Ribazole + Adenosylcobinamide-GDP <-> H+ + GMP + Calomide | cytosol | 2.7.8.26 | PDUR_RS09755 | -
rxn04413 | GTP + Adenosyl cobinamide <-> GDP + H+ + Adenosyl cobinamide phosphate | cytosol | 2.7.1.156 | PDUR_RS09745 | -
adenosylcobyric acid:(R)-1-aminopropan-2-ol ligase (ADP-forming) | ATP + 1-Aminopropan-2-ol + Adenosylcobyric acid <-> ADP + Phosphate + H+ + Adenosyl cobinamide | cytosol | 6.3.1.10 | PDUR_RS09750 | -
adenosylcobyric acid synthase (glutamine-hydrolysing) | 4 H2O + 4 ATP + 4 L-Glutamine + Adenosyl cobyrinate diamide <-> 4 ADP + 4 Phosphate + 4 L-Glutamate + 4 H+ + Adenosylcobyric acid | cytosol | 6.3.5.10 | PDUR_RS09770 | -
L-Glutamate:tRNA(Glu) ligase (AMP-forming) | ATP + L-Glutamate + tRNA-Glu -> PPi + AMP + H+ + L-Glutamyl-tRNA-Glu | cytosol | 6.1.1.17, 6.1.1.24 | PDUR_RS23580 | -
L-glutamate-semialdehyde: NADP+ oxidoreductase(L-glutamyl-tRNA(Glu)-forming) | NADPH + H+ + L-Glutamyl-tRNA-Glu <-> NADP + L-Glutamate1-semialdehyde + tRNA-Glu | cytosol | 1.2.1.70 | PDUR_RS20100 | -
(S)-4-Amino-5-oxopentanoate 4,5-aminomutase | 5-Aminolevulinate <-> L-Glutamate1-semialdehyde | cytosol | 5.4.3.8 | PDUR_RS03220 and PDUR_RS20060 | -
5-aminolevulinate hydro-lyase (adding 5-aminolevulinate and cyclizing; porphobilinogen-forming) | 2 5-Aminolevulinate -> 2 H2O + H+ + Porphobilinogen | cytosol | 4.2.1.24 | PDUR_RS20065 | -
porphobilinogen:(4-[2-carboxyethyl]-3-[carboxymethyl]pyrrol-2-yl)methyltransferase (hydrolysing) | H2O + 4 Porphobilinogen -> 4 NH3 + Hydroxymethylbilane | cytosol | 2.5.1.61, 4.3.1.8 | PDUR_RS20085 | -
Hydroxymethylbilane hydro-lyase(cyclizing) | Hydroxymethylbilane <-> H2O + UroporphyrinogenIII | cytosol | 4.2.1.75 | PDUR_RS20080 | -
Uroporphyrinogen-III carboxy-lyase | 4 H+ + UroporphyrinogenIII <-> 4 CO2 + CoproporphyrinogenIII | cytosol | 4.1.1.37 | PDUR_RS10490 | -
Coproporphyrinogen:oxygen oxidoreductase(decarboxylating) | O2 + 2 H+ + CoproporphyrinogenIII <-> 2 H2O + 2 CO2 + ProtoporphyrinogenIX | cytosol | 1.3.3.3 | PDUR_RS19510 | -
Protoporphyrinogen-IX:oxygen oxidoreductase | 3 O2 + 2 ProtoporphyrinogenIX <-> 6 H2O + 2 Protoporphyrin | cytosol | 1.3.3.4 | PDUR_RS10500 | -
protoheme ferro-lyase (protoporphyrin-forming) | Protoporphyrin + Fe2+ <-> Heme + 2 H+ | cytosol | 4.99.1.1 | PDUR_RS10495 | -
protoheme IX farnesyltransferase | H2O + Heme + Farnesyldiphosphate <-> PPi + H+ + hemeO | cytosol | 2.5.1.- | PDUR_RS21465 | -
L-threonine-O-3-phosphate carboxy-lyase | H+ + L-Threonine phosphate -> CO2 + (R)-1-Aminopropan-2-yl phosphate | cytosol | 4.1.1.81 | PDUR_RS09760 | -
precorrin-8X methylmutase | 2 H+ + Cobalt-precorrin 8 <-> Cobyrinate | cytosol | 5.4.1.2, 5.4.99.60 | PDUR_RS09705 | -
Fe(II):oxygen oxidoreductase | O2 + 4 H+ + 4 Fe2+ <-> 2 H2O + 4 fe3 | cytosol | 1.16.3.1 | PDUR_RS09170 and PDUR_RS05845 | -
Nicotinate-nucleotide:dimethylbenzimidazole phospho-D-ribosyltransferase | Nicotinate ribonucleotide + Dimethylbenzimidazole <-> H+ + Niacin + alpha-Ribazole 5'-phosphate | cytosol | 2.4.2.21 | PDUR_RS09685 | -
alpha-ribazole 5-phosphate phosphatase | H2O + alpha-Ribazole 5'-phosphate -> Phosphate + alpha-Ribazole | cytosol | 3.1.3.73 | PDUR_RS09765 | -
Precorrin 8X 11,12-methylmutase | 3 H+ + Precorrin 8 <-> Hydrogenobyrinate | cytosol | 5.4.1.2, 5.4.99.61 | PDUR_RS09705 | -
S-Adenosyl-L-methionine:uroporphyrin-III C-methyltransferase | NAD + Precorrin 2 -> NADH + 2 H+ + Sirohydrochlorin | cytosol | 1.3.1.76 | - | -
sirohydrochlorin cobalt-lyase | Co2+ + Sirohydrochlorin <-> 2 H+ + Cobalt-precorrin 2 | cytosol | 4.99.1.3 | PDUR_RS09695 | -
S-Adenosyl-L-methionine:uroporphyrin-III C-methyltransferase | Sirohydrochlorin + Fe2+ -> 2 H+ + Siroheme | cytosol | 4.99.1.4 | - | -

Subsystem: Porphyrin and chlorophyll metabolism